Cardiolipin Biosynthesis CL(22:5(7Z,10Z,13Z,16Z,19Z)/22:6(4Z,7Z,10Z,13Z,16Z,19Z)/20:3(11Z,14Z,17Z)/20:3(11Z,14Z,17Z)) (SMP0344715)

Organism: Mus musculus
Category: Metabolite Pathway / Metabolic

Summary
Cardiolipin (CL) is an important component of the inner mitochondrial membrane where it constitutes about 20% of the total lipid composition. It is essential for the optimal function of numerous enzymes that are involved in mitochondrial energy metabolism (Wikipedia). Cardiolipin biosynthesis occurs mainly in the mitochondria, but there also exists an alternative synthesis route for CDP-diacylglycerol that takes place in the endoplasmic reticulum. This second route may supplement this pathway. All membrane-localized enzymes are coloured dark green in the image. First, dihydroxyacetone phosphate (or glycerone phosphate) from glycolysis is used by the cytosolic enzyme glycerol-3-phosphate dehydrogenase [NAD(+)] to synthesize sn-glycerol 3-phosphate. Second, the mitochondrial outer membrane enzyme glycerol-3-phosphate acyltransferase esterifies an acyl-group to the sn-1 position of sn-glycerol 3-phosphate to form 1-acyl-sn-glycerol 3-phosphate (lysophosphatidic acid or LPA). Third, the enzyme 1-acyl-sn-glycerol-3-phosphate acyltransferase converts LPA into phosphatidic acid (PA or 1,2-diacyl-sn-glycerol 3-phosphate) by esterifying an acyl-group to the sn-2 position of the glycerol backbone. PA is then transferred to the inner mitochondrial membrane to continue cardiolipin synthesis. Fourth, magnesium-dependent phosphatidate cytidylyltransferase catalyzes the conversion of PA into CDP-diacylglycerol. Fifth, CDP-diacylglycerol--glycerol-3-phosphate 3-phosphatidyltransferase synthesizes phosphatidylglycerophosphate (PGP). Sixth, phosphatidylglycerophosphatase and protein-tyrosine phosphatase dephosphorylates PGP to form phosphatidylglycerol (PG). Last, cardiolipin synthase catalyzes the synthesis of cardiolipin by transferring a phosphatidyl group from a second CDP-diacylglycerol to PG. It requires a divalent metal cation cofactor.

References
PMID 3027100, PMID 3755721, PMID 3015943, PMID 1721057, PMID 16682971, PMID 16141072